Path2Models BMID000000142817: Folate biosynthesis
Organism: Helicobacter pylori Rif2
19 reactions and 13 genes.
The model assigns no subsystems; reactions are grouped by the KEGG pathway of their KEGG reaction, so a group may be only a fragment of its pathway. Arrows are two-way because the pipeline did not curate directions.

1. chorismate:L-glutamine aminotransferase, EC 2.6.1.85
   chorismate(2-) + L-glutamine zwitterion <=> 4-amino-4-deoxychorismate(1-) + L-glutamate  (intracellular)
   Genes: C730_01480

2. 4-amino-4-deoxychorismate pyruvate-lyase, EC 4.1.3.38
   H(+) + pyruvate + 4-aminobenzoate <=> 4-amino-4-deoxychorismate(1-)  (intracellular)
   Genes: C730_01480

3. Tetrahydrofolyl-[Glu](n):L-glutamate gamma-ligase (ADP-forming), EC 6.3.2.17
   Tetrahydrofolyl-[Glu](n) + ATP + L-glutamate <=> Tetrahydrofolyl-[Glu](n) + ADP + phosphate  (intracellular)
   Genes: C730_08010

4. Tetrahydrofolate:L-glutamate gamma-ligase (ADP-forming), EC 6.3.2.17
   ATP + (6S)-5,6,7,8-tetrahydrofolate + L-glutamate <=> a tetrahydrofolate-glutamate + ADP + phosphate  (intracellular)
   Genes: C730_08010

5. 7,8-dihydropteroate:L-glutamate ligase (ADP-forming), EC 6.3.2.12, 6.3.2.17
   H(+) + dihydrofolate(2-) + ADP + phosphate <=> ATP + L-glutamate + 7,8-dihydropteroate  (intracellular)
   Genes: C730_08010

6. 2-amino-4-hydroxy-6-hydroxymethyl-7,8-dihydropteridine-diphosphate:4-aminobenzoate 2-amino-4-hydroxydihydropteridine-6-methenyltransferase, EC 2.5.1.15
   2-Amino-4-hydroxy-6-hydroxymethyl-7,8-dihydropteridine diphosphate + 4-aminobenzoate <=> diphosphate(3-) + 7,8-dihydropteroate  (intracellular)
   Genes: C730_06370

7. 2-amino-4-hydroxy-6-hydroxymethyl-7,8-dihydropteridine:4-aminobenzoate 2-amino-4-hydroxydihydropteridine-6-methenyltransferase, EC 2.5.1.15
   H2O + 7,8-dihydropteroate <=> 4-aminobenzoate + 2-amino-6-(hydroxymethyl)-7,8-dihydropteridin-4-ol  (intracellular)
   Genes: C730_06370

8. ATP:2-amino-4-hydroxy-6-hydroxymethyl-7,8-dihydropteridine 6'-pyrophosphotransferase, EC 2.7.6.3
   H(+) + 2-Amino-4-hydroxy-6-hydroxymethyl-7,8-dihydropteridine diphosphate + AMP <=> ATP + 2-amino-6-(hydroxymethyl)-7,8-dihydropteridin-4-ol  (intracellular)
   Genes: C730_05360

9. 2-amino-4-hydroxy-6-(D-erythro-1,2,3-trihydroxypropyl)-7,8-dihydropteridine glycolaldehyde-lyase, EC 4.1.2.25
   7,8-dihydroneopterin <=> glycolaldehyde + 2-amino-6-(hydroxymethyl)-7,8-dihydropteridin-4-ol  (intracellular)
   Genes: C730_07825

10. GTP 8,9-lyase (cyclic pyranopterin monophosphate-forming), EC 4.1.99.18
   H2O + GTP <=> diphosphate(3-) + cyclic pyranopterin monophosphate hydrate  (intracellular)
   Genes: C730_03955 or C730_04100

11. R09395
   cyclic pyranopterin monophosphate hydrate + 2 a sulfur acceptor <=> Molybdopterin  (intracellular)
   Genes: C730_04110 or C730_04115

12. GTP 8,9-hydrolase, EC 3.5.4.16
   H(+) + H2O + GTP <=> Formamidopyrimidine nucleoside triphosphate  (intracellular)
   Genes: C730_04780

13. formamidopyrimidine nucleoside triphosphate amidohydrolase, EC 3.5.4.16
   H2O + Formamidopyrimidine nucleoside triphosphate <=> 2 H(+) + formate + triaminopyrimidine triphosphate  (intracellular)
   Genes: C730_04780

14. 2,5-Diaminopyrimidine nucleoside triphosphate mutase, EC 3.5.4.16
   H(+) + triaminopyrimidine triphosphate <=> 2,5-Diamino-6-(5'-triphosphoryl-3',4'-trihydroxy-2'-oxopentyl)- amino-4-oxopyrimidine  (intracellular)
   Genes: C730_04780

15. 2-Amino-4-hydroxy-6-(erythro-1,2,3-trihydroxypropyl) dihydropteridine triphosphate hydrolase, EC 3.5.4.16
   H(+) + H2O + 7,8-dihydroneopterin 3'-triphosphate(4-) <=> 2,5-Diamino-6-(5'-triphosphoryl-3',4'-trihydroxy-2'-oxopentyl)- amino-4-oxopyrimidine  (intracellular)
   Genes: C730_04780

16. 7-carboxy-7-carbaguanine:ammonia ligase (ADP-forming), EC 6.3.4.20
   H(+) + H2O + 7-cyano-7-deazaguanine + ADP + phosphate <=> NH4(+) + ATP + 7-carboxy-7-deazaguanine  (intracellular)
   Genes: C730_03310

17. 7-aminomethyl-7-carbaguanine:NADP+ oxidoreductase, EC 1.7.1.13
   3 H(+) + 7-cyano-7-deazaguanine + 2 NADPH <=> 7-ammoniomethyl-7-deazaguanine + 2 NADP(+)  (intracellular)
   Genes: C730_07315

18. 2-amino-4-hydroxy-6-(erythro-1,2,3-trihydroxypropyl) dihydropteridine triphosphate lyase, EC 4.2.3.12
   H(+) + triphosphate(4-) + 6-pyruvoyl-5,6,7,8-tetrahydropterin <=> H(+) + 7,8-dihydroneopterin 3'-triphosphate(4-)  (intracellular)
   Genes: C730_04800

19. 7,8-dihydroneopterin 3'-triphosphate acetaldehyde-lyase (6-carboxy-5,6,7,8-tetrahydropterin and triphosphate-forming), EC 4.1.2.50
   H(+) + H2O + 7,8-dihydroneopterin 3'-triphosphate(4-) <=> 2 H(+) + 6-carboxy-5,6,7,8-tetrahydropterin + triphosphate(4-) + acetaldehyde  (intracellular)
   Genes: C730_04800

Genes: C730_01480, C730_08010, C730_06370, C730_05360, C730_07825, C730_04780, C730_04800, C730_03955, C730_04100, C730_04110, C730_04115, C730_03310, C730_07315